A KEGG organism pathway
Organism: Acinetobacter baumannii BJAB0715 (Prokaryotes > Bacteria > other Gammaproteobacteria > Acinetobacter)
Derived from the reference map by orthology, which does not show that the pathway is active here.

Reaction sequence 1
1) 5-Phospho-alpha-D-ribose 1-diphosphate <=> 1-(5-Phospho-D-ribosyl)-ATP. 1-(5-Phospho-D-ribosyl)-ATP + Diphosphate <=> ATP + 5-Phospho-alpha-D-ribose 1-diphosphate (R01071, EC 2.4.2.17). Catalysed by ATP phosphoribosyltransferase: BJAB0715_00674; ATP phosphoribosyltransferase regulatory subunit: BJAB0715_01338.
2) 1-(5-Phospho-D-ribosyl)-ATP => Phosphoribosyl-AMP. 1-(5-Phospho-D-ribosyl)-ATP + H2O <=> Phosphoribosyl-AMP + Diphosphate (R04035, EC 3.6.1.31). Catalysed by phosphoribosyl-AMP cyclohydrolase / phosphoribosyl-ATP pyrophosphohydrolase: BJAB0715_00385.
3) Phosphoribosyl-AMP => 5-(5-Phospho-D-ribosylaminoformimino)-1-(5-phosphoribosyl)-imidazole-4-carboxamide. Phosphoribosyl-AMP + H2O <=> 5-(5-Phospho-D-ribosylaminoformimino)-1-(5-phosphoribosyl)-imidazole-4-carboxamide (R04037, EC 3.5.4.19). Catalysed by phosphoribosyl-AMP cyclohydrolase / phosphoribosyl-ATP pyrophosphohydrolase: BJAB0715_00385.
4) 5-(5-Phospho-D-ribosylaminoformimino)-1-(5-phosphoribosyl)-imidazole-4-carboxamide <=> N-(5'-Phospho-D-1'-ribulosylformimino)-5-amino-1-(5''-phospho-D-ribosyl)-4-imidazolecarboxamide (R04640, EC 5.3.1.16). Catalysed by phosphoribosylformimino-5-aminoimidazole carboxamide ribotide isomerase: BJAB0715_03591.
5) N-(5'-Phospho-D-1'-ribulosylformimino)-5-amino-1-(5''-phospho-D-ribosyl)-4-imidazolecarboxamide => D-erythro-1-(Imidazol-4-yl)glycerol 3-phosphate. N-(5'-Phospho-D-1'-ribulosylformimino)-5-amino-1-(5''-phospho-D-ribosyl)-4-imidazolecarboxamide + L-Glutamine <=> D-erythro-1-(Imidazol-4-yl)glycerol 3-phosphate + 1-(5'-Phosphoribosyl)-5-amino-4-imidazolecarboxamide + L-Glutamate (R04558, EC 4.3.2.10). Catalysed by imidazole glycerol-phosphate synthase subunit HisF: BJAB0715_03599; imidazole glycerol-phosphate synthase subunit HisH: BJAB0715_03588.
6) D-erythro-1-(Imidazol-4-yl)glycerol 3-phosphate => 3-(Imidazol-4-yl)-2-oxopropyl phosphate. D-erythro-1-(Imidazol-4-yl)glycerol 3-phosphate <=> 3-(Imidazol-4-yl)-2-oxopropyl phosphate + H2O (R03457, EC 4.2.1.19). Catalysed by imidazoleglycerol-phosphate dehydratase: BJAB0715_03587.
7) 3-(Imidazol-4-yl)-2-oxopropyl phosphate <=> L-Histidinol phosphate. L-Histidinol phosphate + 2-Oxoglutarate <=> 3-(Imidazol-4-yl)-2-oxopropyl phosphate + L-Glutamate (R03243, EC 2.6.1.9). Catalysed by histidinol-phosphate aminotransferase: BJAB0715_00676.
8) L-Histidinol phosphate => L-Histidinol. L-Histidinol phosphate + H2O <=> L-Histidinol + Orthophosphate (R03013, EC 3.1.3.15). Catalysed by histidinol-phosphatase: BJAB0715_00449.
9) L-Histidinol => L-Histidinal. L-Histidinol + NAD+ <=> L-Histidinal + NADH + H+ (R03012, EC 1.1.1.23). Catalysed by histidinol dehydrogenase: BJAB0715_00675.
10) L-Histidinal => L-Histidine. L-Histidinal + H2O + NAD+ <=> L-Histidine + NADH + H+ (R01163, EC 1.1.1.23). Catalysed by histidinol dehydrogenase: BJAB0715_00675.

Reaction sequence 2 (genes listed for only part of it)
1) L-Histidine => Urocanate. L-Histidine <=> Urocanate + Ammonia (R01168, EC 4.3.1.3). Catalysed by histidine ammonia-lyase: BJAB0715_03790.
2) Urocanate => 4-Imidazolone-5-propanoate. 4-Imidazolone-5-propanoate <=> Urocanate + H2O (R02914, EC 4.2.1.49). Catalysed by urocanate hydratase: BJAB0715_03791.
3) 4-Imidazolone-5-propanoate => N-Formimino-L-glutamate. 4-Imidazolone-5-propanoate + H2O <=> N-Formimino-L-glutamate (R02288, EC 3.5.2.7). Catalysed by imidazolonepropionase: BJAB0715_03788.
4) N-Formimino-L-glutamate => N-Formyl-L-glutamate. Reaction R02286. No gene is listed for this step.
5) N-Formyl-L-glutamate => L-Glutamate. Reaction R00525. No gene is listed for this step.
* Alternative to steps 4-5: N-Formimino-L-glutamate => L-Glutamate. N-Formimino-L-glutamate + H2O <=> L-Glutamate + Formamide (R02285, EC 3.5.3.8). Catalysed by formiminoglutamase: BJAB0715_03787.

Further reactions
* L-Glutamate + L-Cysteine => gamma-L-Glutamyl-L-cysteine. ATP + L-Glutamate + L-Cysteine <=> ADP + Orthophosphate + gamma-L-Glutamyl-L-cysteine (R00894, EC 6.3.2.2). Catalysed by glutamate---cysteine ligase: BJAB0715_03757.
* L-Histidine => Histamine. L-Histidine <=> Histamine + CO2 (R01167, EC 4.1.1.22). Catalysed by histidine decarboxylase: BJAB0715_02782.

Name of this pathway: Histidine metabolism - Acinetobacter baumannii BJAB0715
KEGG pathway abab00340
Class: Metabolism > Amino acid metabolism

Modules complete in this genome
* Histidine biosynthesis, PRPP => histidine (M00026)
* Histidine degradation, histidine => N-formiminoglutamate => glutamate (M00045)
